BiGGr 562_50524: Glycerophospholipid Metabolism (part 2 of 2)
Organism: Escherichia coli (genome 562.50524)
246 reactions and 24 genes.
The model file names no subsystems; reactions are grouped by the subsystem or pathway that their identifiers have in BiGG, VMH, KEGG or MetaCyc, so a group may be only a fragment of its pathway.

- CDP-1,2-dioctadecanoylglycerol + H2O → 1,2-dioctadecanoyl-sn-glycerol 3-phosphate + cytidine 5'-monophosphate(2-) + 2 hydron in the cytosol. CDP-Diacylglycerol pyrophostatase (n-C18:0), encoded by DKLNOOIN_02995.
- CDP-1,2-ditetradecanoylglycerol + H2O → cytidine 5'-monophosphate(2-) + 2 hydron + 1,2-dimyrsitoylphosphatidate(2-) in the cytosol. CDP-Diacylglycerol pyrophostatase (n-C14:0), encoded by DKLNOOIN_02995.
- CDP-1,2-dioctadec-11-enoylglycerol + L-serine → Phosphatidylserine (dioctadec-11-enoyl, n-C18:1) + cytidine 5'-monophosphate(2-) + hydron in the cytosol. Phosphatidylserine syntase (n-C18:1), encoded by DKLNOOIN_04491.
- CDP-1,2-dihexadec-9-enoylglycerol + L-serine → Phosphatidylserine (dihexadec-9-enoyl, n-C16:1) + cytidine 5'-monophosphate(2-) + hydron in the cytosol. Phosphatidylserine syntase (n-C16:1), encoded by DKLNOOIN_04491.
- CDP-dipalmitoyl-sn-glycerol(2-) + L-serine → Phosphatidylserine (dihexadecanoyl, n-C16:0) + cytidine 5'-monophosphate(2-) + hydron in the cytosol. Phosphatidylserine syntase (n-C16:0), encoded by DKLNOOIN_04491.
- CDP-1,2-ditetradec-7-enoylglycerol + L-serine → Phosphatidylserine (ditetradec-7-enoyl, n-C14:1) + cytidine 5'-monophosphate(2-) + hydron in the cytosol. Phosphatidylserine syntase (n-C14:1), encoded by DKLNOOIN_04491.
- 1-(sn-glycero-3-O-phosphonato)-1D-myo-inositol + H2O → sn-glycerol 3-phosphate(2-) + hydron + myo-inositol in the cytosol. Glycerophosphodiester phosphodiesterase (Glycerophosphoinositol) (EC 3.1.4.44), encoded by DKLNOOIN_03540. Rhea 16501.
- choline alfoscerate + H2O → choline + sn-glycerol 3-phosphate(2-) + hydron in the periplasm. Glycerophosphodiester phosphodiesterase (Glycerophosphocholine) (EC 3.1.4.2, 3.1.4.46), encoded by DKLNOOIN_04805. Rhea 16061.
- 1-(sn-glycero-3-O-phosphonato)-1D-myo-inositol + H2O → sn-glycerol 3-phosphate(2-) + hydron + myo-inositol in the periplasm. Glycerophosphodiester phosphodiesterase (Glycerophosphoinositol) (EC 3.1.4.44), encoded by DKLNOOIN_04805. Rhea 16501.
- sn-glycero-3-phosphoserine(1-) + H2O → sn-glycerol 3-phosphate(2-) + hydron + L-serine in the periplasm. Glycerophosphodiester phosphodiesterase (Glycerophosphoserine) (EC 3.1.4.46), encoded by DKLNOOIN_04805. Rhea 29875.
- Phosphatidylethanolamine (ditetradecanoyl, n-C14:0) + H2O → PE(0:0/14:0) + hydron + tetradecanoate in the periplasm. Phospholipase A1 (phosphatidylethanolamine, n-C14:0) (periplasm), encoded by DKLNOOIN_03151.
- PE(0:0/14:0) + H2O → glycerophosphatidylethanolamine + hydron + tetradecanoate in the cytosol. Lysophospholipase L2 (2-acylglycerophosphoethanolamine, n-C14:0), encoded by DKLNOOIN_03146.
- H2O + 1,2-dihexadecanoyl-sn-glycero-3-phosphoethanolamine zwitterion → 2-hexadecanoyl-sn-glycero-3-phosphoethanolamine zwitterion + hydron + hexadecanoate in the periplasm. Phospholipase A1 (phosphatidylethanolamine, n-C16:0) (periplasm) (EC 3.1.1.32), encoded by DKLNOOIN_03151.
- Phosphatidylethanolamine (dihexadec-9enoyl, n-C16:1) + H2O → 2-Acyl-sn-glycero-3-phosphoethanolamine (n-C16:1) + hydron + palmitoleate in the periplasm. Phospholipase A1 (phosphatidylethanolamine, n-C16:1) (periplasm), encoded by DKLNOOIN_03151.
- 2-octadecanoyl-sn-glycero-3-phosphoethanolamine + H2O → glycerophosphatidylethanolamine + hydron + octadecanoate in the cytosol. Lysophospholipase L2 (2-acylglycerophosphoethanolamine, n-C18:0) (EC 3.1.1.5), encoded by DKLNOOIN_03146.
- 2-Acyl-sn-glycero-3-phosphoglycerol (n-C16:1) + H2O → sn-glycero-3-phosphoglycerol(1-) + hydron + palmitoleate in the cytosol. Lysophospholipase L2 (2-acylglycerophosphoglycerol, n-C16:1), encoded by DKLNOOIN_03146.
- 2-Acyl-sn-glycero-3-phosphoglycerol (n-C18:1) + H2O → sn-glycero-3-phosphoglycerol(1-) + hydron + oleate in the cytosol. Lysophospholipase L2 (2-acylglycerophosphoglycerol, n-C18:1), encoded by DKLNOOIN_03146.
- 2-Acyl-sn-glycero-3-phosphoethanolamine (n-C14:1) + H2O → glycerophosphatidylethanolamine + hydron + myristoleate in the cytosol. Lysophospholipase L2 (2-acylglycerophosphoethanolamine, n-C14:1), encoded by DKLNOOIN_03146.
- 2-Acyl-sn-glycero-3-phosphoethanolamine (n-C16:1) + H2O → glycerophosphatidylethanolamine + hydron + palmitoleate in the cytosol. Lysophospholipase L2 (2-acylglycerophosphoethanolamine, n-C16:1), encoded by DKLNOOIN_03146.
- 2-Acyl-sn-glycero-3-phosphoethanolamine (n-C18:1) + H2O → glycerophosphatidylethanolamine + hydron + oleate in the cytosol. Lysophospholipase L2 (2-acylglycerophosphoethanolamine, n-C18:1), encoded by DKLNOOIN_03146.
- 2-Acyl-sn-glycero-3-phosphoglycerol (n-C18:0) + H2O → sn-glycero-3-phosphoglycerol(1-) + hydron + octadecanoate in the cytosol. Lysophospholipase L2 (2-acylglycerophosphoglycerol, n-C18:0), encoded by DKLNOOIN_03146.
- 2-Acyl-sn-glycero-3-phosphoglycerol (n-C14:1) + H2O → sn-glycero-3-phosphoglycerol(1-) + hydron + myristoleate in the cytosol. Lysophospholipase L2 (2-acylglycerophosphoglycerol, n-C14:1), encoded by DKLNOOIN_03146.
- Phosphatidylethanolamine (didodecanoyl, n-C12:0) + H2O → 2-Acyl-sn-glycero-3-phosphoethanolamine (n-C12:0) + dodecanoate + hydron in the periplasm. Phospholipase A1 (phosphatidylethanolamine, n-C12:0) (periplasm), encoded by DKLNOOIN_03151.
- Phosphatidylethanolamine (dioctadec-11-enoyl, n-C18:1) + H2O → 2-Acyl-sn-glycero-3-phosphoethanolamine (n-C18:1) + hydron + oleate in the periplasm. Phospholipase A1 (phosphatidylethanolamine, n-C18:1) (periplasm), encoded by DKLNOOIN_03151.
- Phosphatidylglycerophosphate (ditetradecanoyl, n-C14:0) + H2O → Phosphatidylglycerol (ditetradecanoyl, n-C14:0) + phosphate in the periplasm. Phosphatidylglycerol phosphate phosphatase (periplasm, n-C14:0), encoded by DKLNOOIN_01977 or DKLNOOIN_00911.
- Phosphatidylglycerol (ditetradecanoyl, n-C14:0) + H2O → 2-Acyl-sn-glycero-3-phosphoglycerol (n-C14:0) + hydron + tetradecanoate in the periplasm. Phospholipase A1 (phosphatidylglycerol, n-C14:0) (periplasm), encoded by DKLNOOIN_03151.
- Phosphatidylglycerol (ditetradecanoyl, n-C14:0) + H2O → 1-tetradecanoyl-sn-glycero-3-phospho-(1'-sn-glycerol)(1-) + hydron + tetradecanoate in the periplasm. Phospholipase A2 (phosphatidylglycerol, n-C14:0) (periplasm), encoded by DKLNOOIN_03151.
- 1-tetradecanoyl-sn-glycero-3-phospho-(1'-sn-glycerol)(1-) + H2O → sn-glycero-3-phosphoglycerol(1-) + hydron + tetradecanoate in the periplasm. Lysophospholipase L1 (2-acylglycerophosphoglycerol, n-C14:0) (periplasm), encoded by DKLNOOIN_01898.
- sn-glycero-3-phosphoglycerol(1-) + H2O → sn-glycerol 3-phosphate(2-) + glycerol + hydron in the periplasm. Glycerophosphodiester phosphodiesterase (Glycerophosphoglycerol) (EC 3.1.4.46), encoded by DKLNOOIN_04805. Rhea 29907.
- 2 Phosphatidylglycerol (dioctadecanoyl, n-C18:0) ⇌ Cardiolipin (tetraoctadecanoyl, n-C18:0) + glycerol in the periplasm. Cardiolipin synthase (periplasmic, n-C18:0), encoded by DKLNOOIN_01009 or DKLNOOIN_01623.
- Cardiolipin (tetraoctadecanoyl, n-C18:0) + H2O → 1,2-dioctadecanoyl-sn-glycerol 3-phosphate + Phosphatidylglycerol (dioctadecanoyl, n-C18:0) + hydron in the periplasm. Cardiolipin hydrolase (periplasm, n-C18:0), no gene assigned.
- 1,2-dioctadecanoyl-sn-glycerol 3-phosphate + H2O → 1,2-dioctadecanoyl-sn-glycerol + phosphate in the periplasm. Phosphatidate phosphatase (periplasmic, n-C18:0), encoded by DKLNOOIN_00911.
- 1,2-dioctadecanoyl-sn-glycerol 3-phosphate + H2O → 1-stearoyl-sn-glycero-3-phosphate(2-) + hydron + octadecanoate in the periplasm. Phospholipase A2 (phosphatidate, n-C18:0) (periplasm), encoded by DKLNOOIN_03151.
- 1-stearoyl-sn-glycero-3-phosphate(2-) + H2O → sn-glycerol 3-phosphate(2-) + hydron + octadecanoate in the periplasm. Lysophospholipase L1 (2-acylglycerophosphotidate, n-C18:0) (periplasm) (EC 3.1.1.5), encoded by DKLNOOIN_01898.
- 1,2-dioctadecanoyl-sn-glycerol 3-phosphate + H2O → 2-octadecanoyl-sn-glycerol 3-phosphate + octadecanoate in the periplasm. Phospholipase A1 (phosphatidate, n-C18:0) (periplasm), encoded by DKLNOOIN_03151.
- Phosphatidylglycerol (dioctadecanoyl, n-C18:0) + H2O → 2-Acyl-sn-glycero-3-phosphoglycerol (n-C18:0) + hydron + octadecanoate in the periplasm. Phospholipase A1 (phosphatidylglycerol, n-C18:0) (periplasm), encoded by DKLNOOIN_03151.
- Phosphatidylglycerol (dioctadecanoyl, n-C18:0) + H2O → 1-octadecanoyl-sn-glycero-3-phospho-(1'-sn-glycerol)(1-) + hydron + octadecanoate in the periplasm. Phospholipase A2 (phosphatidylglycerol, n-C18:0) (periplasm), encoded by DKLNOOIN_03151.
- 1-octadecanoyl-sn-glycero-3-phospho-(1'-sn-glycerol)(1-) + H2O → sn-glycero-3-phosphoglycerol(1-) + hydron + octadecanoate in the periplasm. Lysophospholipase L1 (2-acylglycerophosphoglycerol, n-C18:0) (periplasm), encoded by DKLNOOIN_01898.
- 2 Phosphatidylglycerol (dioctadec-11-enoyl, n-C18:1) ⇌ Cardiolipin (tetraoctadec-11-enoyl, n-C18:1) + glycerol in the periplasm. Cardiolipin synthase (periplasmic, n-C18:1), encoded by DKLNOOIN_01009 or DKLNOOIN_01623.
- Cardiolipin (tetraoctadec-11-enoyl, n-C18:1) + H2O → 1,2-dioctadec-11-enoyl-sn-glycerol 3-phosphate + Phosphatidylglycerol (dioctadec-11-enoyl, n-C18:1) + hydron in the periplasm. Cardiolipin hydrolase (periplasm, n-C18:1), no gene assigned.
- 1,2-dioctadec-11-enoyl-sn-glycerol 3-phosphate + H2O → 2-octadec-11-enoyl-sn-glycerol 3-phosphate + oleate in the periplasm. Phospholipase A1 (phosphatidate, n-C18:1) (periplasm), encoded by DKLNOOIN_03151.
- 1,2-dioctadec-11-enoyl-sn-glycerol 3-phosphate + H2O → 1-octadec-11-enoyl-sn-glycerol 3-phosphate + hydron + oleate in the periplasm. Phospholipase A2 (phosphatidate, n-C18:1) (periplasm), encoded by DKLNOOIN_03151.
- 1-octadec-11-enoyl-sn-glycerol 3-phosphate + H2O → sn-glycerol 3-phosphate(2-) + hydron + oleate in the periplasm. Lysophospholipase L1 (2-acylglycerophosphotidate, n-C18:1) (periplasm), encoded by DKLNOOIN_01898.
- 1,2-dioctadec-11-enoyl-sn-glycerol 3-phosphate + H2O → 1,2-di-[(11Z)-octadecenoyl]glycerol + phosphate in the periplasm. Phosphatidate phosphatase (periplasmic, n-C18:1), encoded by DKLNOOIN_00911.
- Phosphatidylglycerol (dioctadec-11-enoyl, n-C18:1) + H2O → 2-Acyl-sn-glycero-3-phosphoglycerol (n-C18:1) + hydron + oleate in the periplasm. Phospholipase A1 (phosphatidylglycerol, n-C18:1) (periplasm), encoded by DKLNOOIN_03151.
- Phosphatidylglycerol (dioctadec-11-enoyl, n-C18:1) + H2O → 1-Acyl-sn-glycero-3-phosphoglycerol (n-C18:1) + hydron + oleate in the periplasm. Phospholipase A2 (phosphatidylglycerol, n-C18:1) (periplasm), encoded by DKLNOOIN_03151.
- 1-Acyl-sn-glycero-3-phosphoglycerol (n-C18:1) + H2O → sn-glycero-3-phosphoglycerol(1-) + hydron + oleate in the periplasm. Lysophospholipase L1 (2-acylglycerophosphoglycerol, n-C18:1) (periplasm), encoded by DKLNOOIN_01898.
- 2 Phosphatidylglycerol (didodecanoyl, n-C12:0) ⇌ Cardiolipin (tetradodecanoyl, n-C12:0) + glycerol in the periplasm. Cardiolipin synthase (periplasmic, n-C12:0), encoded by DKLNOOIN_01623 or DKLNOOIN_01009.
- Cardiolipin (tetradodecanoyl, n-C12:0) + H2O → 1,2-didodecanoyl-sn-glycerol 3-phosphate + Phosphatidylglycerol (didodecanoyl, n-C12:0) + hydron in the periplasm. Cardiolipin hydrolase (periplasm, n-C12:0), no gene assigned.
- 1,2-didodecanoyl-sn-glycerol 3-phosphate + H2O → 1,2-dilauroyl-sn-glycerol + phosphate in the periplasm. Phosphatidate phosphatase (periplasmic, n-C12:0), encoded by DKLNOOIN_00911.
- 1,2-didodecanoyl-sn-glycerol 3-phosphate + H2O → 1-lauroyl-sn-glycerol 3-phosphate(2-) + dodecanoate + hydron in the periplasm. Phospholipase A2 (phosphatidate, n-C12:0) (periplasm), encoded by DKLNOOIN_03151.
- 1-lauroyl-sn-glycerol 3-phosphate(2-) + H2O → dodecanoate + sn-glycerol 3-phosphate(2-) + hydron in the periplasm. Lysophospholipase L1 (2-acylglycerophosphotidate, n-C12:0) (periplasm) (EC 3.1.1.5), encoded by DKLNOOIN_01898.
- 1,2-didodecanoyl-sn-glycerol 3-phosphate + H2O → 2-dodecanoyl-sn-glycerol 3-phosphate + dodecanoate in the periplasm. Phospholipase A1 (phosphatidate, n-C12:0) (periplasm), encoded by DKLNOOIN_03151.
- Phosphatidylglycerol (didodecanoyl, n-C12:0) + H2O → 2-Acyl-sn-glycero-3-phosphoglycerol (n-C12:0) + dodecanoate + hydron in the periplasm. Phospholipase A1 (phosphatidylglycerol, n-C12:0) (periplasm), encoded by DKLNOOIN_03151.
- Phosphatidylglycerol (didodecanoyl, n-C12:0) + H2O → 1-Acyl-sn-glycero-3-phosphoglycerol (n-C12:0) + dodecanoate + hydron in the periplasm. Phospholipase A2 (phosphatidylglycerol, n-C12:0) (periplasm), encoded by DKLNOOIN_03151.
- 1-Acyl-sn-glycero-3-phosphoglycerol (n-C12:0) + H2O → dodecanoate + sn-glycero-3-phosphoglycerol(1-) + hydron in the periplasm. Lysophospholipase L1 (2-acylglycerophosphoglycerol, n-C12:0) (periplasm), encoded by DKLNOOIN_01898.
- 2 Phosphatidylglycerol (dihexadecanoyl, n-C16:0) ⇌ Cardiolipin (tetrahexadecanoyl, n-C16:0) + glycerol in the periplasm. Cardiolipin synthase (periplasmic, n-C16:0), encoded by DKLNOOIN_01623 or DKLNOOIN_01009.
- Cardiolipin (tetrahexadecanoyl, n-C16:0) + H2O → Phosphatidylglycerol (dihexadecanoyl, n-C16:0) + hydron + 1,2-dihexadecanoyl-sn-glycerol-3-phosphate(2-) in the periplasm. Cardiolipin hydrolase (periplasm, n-C16:0), no gene assigned.
- Phosphatidylglycerol (dihexadecanoyl, n-C16:0) + H2O → 1-hexadecanoyl-sn-glycero-3-phospho-(1'-sn-glycerol)(1-) + hydron + hexadecanoate in the periplasm. Phospholipase A2 (phosphatidylglycerol, n-C16:0) (periplasm), encoded by DKLNOOIN_03151.
- 1-hexadecanoyl-sn-glycero-3-phospho-(1'-sn-glycerol)(1-) + H2O → sn-glycero-3-phosphoglycerol(1-) + hydron + hexadecanoate in the periplasm. Lysophospholipase L1 (2-acylglycerophosphoglycerol, n-C16:0) (periplasm), encoded by DKLNOOIN_01898.
- Phosphatidylglycerol (dihexadecanoyl, n-C16:0) + H2O → 2-Acyl-sn-glycero-3-phosphoglycerol (n-C16:0) + hydron + hexadecanoate in the periplasm. Phospholipase A1 (phosphatidylglycerol, n-C16:0) (periplasm), encoded by DKLNOOIN_03151.
- H2O + 1,2-dihexadecanoyl-sn-glycerol-3-phosphate(2-) → 1,2-dipalmitoyl-sn-glycerol + phosphate in the periplasm. Phosphatidate phosphatase (periplasmic, n-C16:0) (EC 3.1.3.4), encoded by DKLNOOIN_00911. Rhea 43236.
- H2O + 1,2-dihexadecanoyl-sn-glycerol-3-phosphate(2-) → 1-palmitoyl-sn-glycerol 3-phosphate(2-) + hydron + hexadecanoate in the periplasm. Phospholipase A2 (phosphatidate, n-C16:0) (periplasm) (EC 3.1.1.4), encoded by DKLNOOIN_03151. Rhea 63304.
- 1-palmitoyl-sn-glycerol 3-phosphate(2-) + H2O → sn-glycerol 3-phosphate(2-) + hydron + hexadecanoate in the periplasm. Lysophospholipase L1 (2-acylglycerophosphotidate, n-C16:0) (periplasm) (EC 3.1.1.5), encoded by DKLNOOIN_01898. Rhea 49092.
- H2O + 1,2-dihexadecanoyl-sn-glycerol-3-phosphate(2-) → 2-hexadecanoyl-sn-glycerol 3-phosphate + hexadecanoate in the periplasm. Phospholipase A1 (phosphatidate, n-C16:0) (periplasm), encoded by DKLNOOIN_03151.
- 2 Phosphatidylglycerol (dihexadec-9-enoyl, n-C16:1) ⇌ Cardiolipin (tetrahexadec-9-enoyl, n-C16:1) + glycerol in the periplasm. Cardiolipin synthase (periplasmic, n-C16:1), encoded by DKLNOOIN_01009 or DKLNOOIN_01623.
- Cardiolipin (tetrahexadec-9-enoyl, n-C16:1) + H2O → 1,2-dihexadec-9-enoyl-sn-glycerol 3-phosphate + Phosphatidylglycerol (dihexadec-9-enoyl, n-C16:1) + hydron in the periplasm. Cardiolipin hydrolase (periplasm, n-C16:1), no gene assigned.
- 1,2-dihexadec-9-enoyl-sn-glycerol 3-phosphate + H2O → 1,2-di-palmitoleoyl-2-sn-glycerol + phosphate in the periplasm. Phosphatidate phosphatase (periplasmic, n-C16:1), encoded by DKLNOOIN_00911.
- 1,2-dihexadec-9-enoyl-sn-glycerol 3-phosphate + H2O → 1-hexadec-9-enoyl-sn-glycerol 3-phosphate + hydron + palmitoleate in the periplasm. Phospholipase A2 (phosphatidate, n-C16:1) (periplasm), encoded by DKLNOOIN_03151.
- 1-hexadec-9-enoyl-sn-glycerol 3-phosphate + H2O → sn-glycerol 3-phosphate(2-) + hydron + palmitoleate in the periplasm. Lysophospholipase L1 (2-acylglycerophosphotidate, n-C16:1) (periplasm), encoded by DKLNOOIN_01898.
- 1,2-dihexadec-9-enoyl-sn-glycerol 3-phosphate + H2O → 2-hexadec-9-enoyl-sn-glycerol 3-phosphate + palmitoleate in the periplasm. Phospholipase A1 (phosphatidate, n-C16:1) (periplasm), encoded by DKLNOOIN_03151.
- Phosphatidylglycerol (dihexadec-9-enoyl, n-C16:1) + H2O → 2-Acyl-sn-glycero-3-phosphoglycerol (n-C16:1) + hydron + palmitoleate in the periplasm. Phospholipase A1 (phosphatidylglycerol, n-C16:1) (periplasm), encoded by DKLNOOIN_03151.
- Phosphatidylglycerol (dihexadec-9-enoyl, n-C16:1) + H2O → 1-Acyl-sn-glycero-3-phosphoglycerol (n-C16:1) + hydron + palmitoleate in the periplasm. Phospholipase A2 (phosphatidylglycerol, n-C16:1) (periplasm), encoded by DKLNOOIN_03151.
- 1-Acyl-sn-glycero-3-phosphoglycerol (n-C16:1) + H2O → sn-glycero-3-phosphoglycerol(1-) + hydron + palmitoleate in the periplasm. Lysophospholipase L1 (2-acylglycerophosphoglycerol, n-C16:1) (periplasm), encoded by DKLNOOIN_01898.
- 2 Phosphatidylglycerol (ditetradecanoyl, n-C14:0) ⇌ Cardiolipin (tetratetradecanoyl, n-C14:0) + glycerol in the periplasm. Cardiolipin synthase (periplasmic, n-C14:0), encoded by DKLNOOIN_01009 or DKLNOOIN_01623.
- Cardiolipin (tetratetradecanoyl, n-C14:0) + H2O → Phosphatidylglycerol (ditetradecanoyl, n-C14:0) + hydron + 1,2-dimyrsitoylphosphatidate(2-) in the periplasm. Cardiolipin hydrolase (periplasm, n-C14:0), no gene assigned.
- H2O + 1,2-dimyrsitoylphosphatidate(2-) → 1,2 ditetradecanoylglycerol + phosphate in the periplasm. Phosphatidate phosphatase (periplasmic, n-C14:0), encoded by DKLNOOIN_00911.
- H2O + 1,2-dimyrsitoylphosphatidate(2-) → 1-tetradecanoyl-sn-glycerol 3-phosphate + hydron + tetradecanoate in the periplasm. Phospholipase A2 (phosphatidate, n-C14:0) (periplasm), encoded by DKLNOOIN_03151.
- 1-tetradecanoyl-sn-glycerol 3-phosphate + H2O → sn-glycerol 3-phosphate(2-) + hydron + tetradecanoate in the periplasm. Lysophospholipase L1 (2-acylglycerophosphotidate, n-C14:0) (periplasm), encoded by DKLNOOIN_01898.
- H2O + 1,2-dimyrsitoylphosphatidate(2-) → 2-tetradecanoyl-sn-glycerol 3-phosphate + tetradecanoate in the periplasm. Phospholipase A1 (phosphatidate, n-C14:0) (periplasm), encoded by DKLNOOIN_03151.
- 2 Phosphatidylglycerol (ditetradec-7-enoyl, n-C14:1) ⇌ Cardiolipin (tetratetradec-7-enoyl, n-C14:1) + glycerol in the periplasm. Cardiolipin synthase (periplasmic, n-C14:1), encoded by DKLNOOIN_01009 or DKLNOOIN_01623.
- Cardiolipin (tetratetradec-7-enoyl, n-C14:1) + H2O → 1,2-ditetradec-7-enoyl-sn-glycerol 3-phosphate + Phosphatidylglycerol (ditetradec-7-enoyl, n-C14:1) + hydron in the periplasm. Cardiolipin hydrolase (periplasm, n-C14:1), no gene assigned.
- 1,2-ditetradec-7-enoyl-sn-glycerol 3-phosphate + H2O → 1,2-di-(7Z-tetradecenoyl)-sn-glycerol + phosphate in the periplasm. Phosphatidate phosphatase (periplasmic, n-C14:1), encoded by DKLNOOIN_00911.
- 1,2-ditetradec-7-enoyl-sn-glycerol 3-phosphate + H2O → 1-tetradec-7-enoyl-sn-glycerol 3-phosphate + hydron + myristoleate in the periplasm. Phospholipase A2 (phosphatidate, n-C14:1) (periplasm), encoded by DKLNOOIN_03151.
- 1-tetradec-7-enoyl-sn-glycerol 3-phosphate + H2O → sn-glycerol 3-phosphate(2-) + hydron + myristoleate in the periplasm. Lysophospholipase L1 (2-acylglycerophosphotidate, n-C14:1) (periplasm), encoded by DKLNOOIN_01898.
- 1,2-ditetradec-7-enoyl-sn-glycerol 3-phosphate + H2O → 2-tetradec-7-enoyl-sn-glycerol 3-phosphate + myristoleate in the periplasm. Phospholipase A1 (phosphatidate, n-C14:1) (periplasm), encoded by DKLNOOIN_03151.
- Phosphatidylglycerol (ditetradec-7-enoyl, n-C14:1) + H2O → 2-Acyl-sn-glycero-3-phosphoglycerol (n-C14:1) + hydron + myristoleate in the periplasm. Phospholipase A1 (phosphatidylglycerol, n-C14:1) (periplasm), encoded by DKLNOOIN_03151.
- Phosphatidylglycerol (ditetradec-7-enoyl, n-C14:1) + H2O → 1-Acyl-sn-glycero-3-phosphoglycerol (n-C14:1) + hydron + myristoleate in the periplasm. Phospholipase A2 (phosphatidylglycerol, n-C14:1) (periplasm), encoded by DKLNOOIN_03151.
- 1-Acyl-sn-glycero-3-phosphoglycerol (n-C14:1) + H2O → sn-glycero-3-phosphoglycerol(1-) + hydron + myristoleate in the periplasm. Lysophospholipase L1 (2-acylglycerophosphoglycerol, n-C14:1) (periplasm), encoded by DKLNOOIN_01898.
- Phosphatidylglycerophosphate (ditetradec-7-enoyl, n-C14:1) + H2O → Phosphatidylglycerol (ditetradec-7-enoyl, n-C14:1) + phosphate in the periplasm. Phosphatidylglycerol phosphate phosphatase (periplasm, n-C14:1), encoded by DKLNOOIN_01977 or DKLNOOIN_00911.
- Phosphatidylglycerophosphate (dihexadecanoyl, n-C16:0) + H2O → Phosphatidylglycerol (dihexadecanoyl, n-C16:0) + phosphate in the periplasm. Phosphatidylglycerol phosphate phosphatase (periplasm, n-C16:0), encoded by DKLNOOIN_01977 or DKLNOOIN_00911.
- Phosphatidylglycerophosphate (dioctadecanoyl, n-C18:0) + H2O → Phosphatidylglycerol (dioctadecanoyl, n-C18:0) + phosphate in the periplasm. Phosphatidylglycerol phosphate phosphatase (periplasm, n-C18:0), encoded by DKLNOOIN_01977 or DKLNOOIN_00911.
- H2O + 1,2-distearoylphosphatidylethanolamine zwitterion → 2-octadecanoyl-sn-glycero-3-phosphoethanolamine + hydron + octadecanoate in the periplasm. Phospholipase A1 (phosphatidylethanolamine, n-C18:0) (periplasm) (EC 3.1.1.32), encoded by DKLNOOIN_03151.
- 2-tetradec-7-enoyl-sn-glycerol 3-phosphate + H2O → sn-glycerol 3-phosphate(2-) + 2 hydron + myristoleate in the cytosol. Lysophospholipase L2 (2-acylglycerophosphotidate, n-C14:1), encoded by DKLNOOIN_03146.
- sn-glycero-3-phosphoserine(1-) + H2O → sn-glycerol 3-phosphate(2-) + hydron + L-serine in the cytosol. Glycerophosphodiester phosphodiesterase (Glycerophosphoserine) (EC 3.1.4.46), encoded by DKLNOOIN_03540. Rhea 29875.
- Phosphatidylethanolamine (ditetradec-7-enoyl, n-C14:1) + H2O → 1-Acyl-sn-glycero-3-phosphoethanolamine (n-C14:1) + hydron + myristoleate in the periplasm. Phospholipase A2 (phosphatidylethanolamine, n-C14:1) (periplasm), encoded by DKLNOOIN_03151.
- 1-Acyl-sn-glycero-3-phosphoethanolamine (n-C14:1) + H2O → glycerophosphatidylethanolamine + hydron + myristoleate in the periplasm. Lysophospholipase L1 (2-acylglycerophosphoethanolamine, n-C14:1) (periplasm), encoded by DKLNOOIN_01898.
- glycerophosphatidylethanolamine + H2O → ethanolaminium(1+) + sn-glycerol 3-phosphate(2-) + hydron in the periplasm. Glycerophosphodiester phosphodiesterase (Glycerophosphoethanolamine) (EC 3.1.4.2, 3.1.4.46), encoded by DKLNOOIN_04805.
- Phosphatidylethanolamine (dioctadec-11-enoyl, n-C18:1) + H2O → 1-Acyl-sn-glycero-3-phosphoethanolamine (n-C18:1) + hydron + oleate in the periplasm. Phospholipase A2 (phosphatidylethanolamine, n-C18:1) (periplasm), encoded by DKLNOOIN_03151.
- 1-Acyl-sn-glycero-3-phosphoethanolamine (n-C18:1) + H2O → glycerophosphatidylethanolamine + hydron + oleate in the periplasm. Lysophospholipase L1 (2-acylglycerophosphoethanolamine, n-C18:1) (periplasm), encoded by DKLNOOIN_01898.
- Phosphatidylethanolamine (ditetradecanoyl, n-C14:0) + H2O → 1-myristoyl-sn-glycero-3-phosphoethanolamine zwitterion + hydron + tetradecanoate in the periplasm. Phospholipase A2 (phosphatidylethanolamine, n-C14:0) (periplasm), encoded by DKLNOOIN_03151.
- 1-myristoyl-sn-glycero-3-phosphoethanolamine zwitterion + H2O → glycerophosphatidylethanolamine + hydron + tetradecanoate in the periplasm. Lysophospholipase L1 (2-acylglycerophosphoethanolamine, n-C14:0) (periplasm), encoded by DKLNOOIN_01898.
- H2O + 1,2-dihexadecanoyl-sn-glycero-3-phosphoethanolamine zwitterion → 1-hexadecanoyl-sn-glycero-3-phosphoethanolamine zwitterion + hydron + hexadecanoate in the periplasm. Phospholipase A2 (phosphatidylethanolamine, n-C16:0) (periplasm), encoded by DKLNOOIN_03151. Rhea 62100.
- 1-hexadecanoyl-sn-glycero-3-phosphoethanolamine zwitterion + H2O → glycerophosphatidylethanolamine + hydron + hexadecanoate in the periplasm. Lysophospholipase L1 (2-acylglycerophosphoethanolamine, n-C16:0) (periplasm), encoded by DKLNOOIN_01898.
- Phosphatidylglycerophosphate (didodecanoyl, n-C12:0) + H2O → Phosphatidylglycerol (didodecanoyl, n-C12:0) + phosphate in the periplasm. Phosphatidylglycerol phosphate phosphatase (periplasm, n-C14:0), encoded by DKLNOOIN_01977 or DKLNOOIN_00911.
- Phosphatidylglycerophosphate (dioctadec-11-enoyl, n-C18:1) + H2O → Phosphatidylglycerol (dioctadec-11-enoyl, n-C18:1) + phosphate in the periplasm. Phosphatidylglycerol phosphate phosphatase (periplasm, n-C18:1), encoded by DKLNOOIN_01977 or DKLNOOIN_00911.
- 2-hexadecanoyl-sn-glycero-3-phosphoethanolamine zwitterion + H2O → glycerophosphatidylethanolamine + hydron + hexadecanoate in the cytosol. Lysophospholipase L2 (2-acylglycerophosphoethanolamine, n-C16:0) (EC 3.1.1.5), encoded by DKLNOOIN_03146.
- 2-Acyl-sn-glycero-3-phosphoglycerol (n-C14:0) + H2O → sn-glycero-3-phosphoglycerol(1-) + hydron + tetradecanoate in the cytosol. Lysophospholipase L2 (2-acylglycerophosphoglycerol, n-C14:0), encoded by DKLNOOIN_03146.
- 2-Acyl-sn-glycero-3-phosphoglycerol (n-C16:0) + H2O → sn-glycero-3-phosphoglycerol(1-) + hydron + hexadecanoate in the cytosol. Lysophospholipase L2 (2-acylglycerophosphoglycerol, n-C16:0), encoded by DKLNOOIN_03146.
- 2-Acyl-sn-glycero-3-phosphoglycerol (n-C12:0) + H2O → dodecanoate + sn-glycero-3-phosphoglycerol(1-) + hydron in the cytosol. Lysophospholipase L2 (2-acylglycerophosphoglycerol, n-C12:0), encoded by DKLNOOIN_03146.
- Phosphatidylglycerophosphate (dihexadec-9-enoyl, n-C16:1) + H2O → Phosphatidylglycerol (dihexadec-9-enoyl, n-C16:1) + phosphate in the periplasm. Phosphatidylglycerol phosphate phosphatase (periplasm, n-C16:1), encoded by DKLNOOIN_01977 or DKLNOOIN_00911.
- Phosphatidylethanolamine (ditetradec-7-enoyl, n-C14:1) + H2O → 2-Acyl-sn-glycero-3-phosphoethanolamine (n-C14:1) + hydron + myristoleate in the periplasm. Phospholipase A1 (phosphatidylethanolamine, n-C14:1) (periplasm), encoded by DKLNOOIN_03151.
- 2-Acyl-sn-glycero-3-phosphoethanolamine (n-C12:0) + H2O → dodecanoate + glycerophosphatidylethanolamine + hydron in the cytosol. Lysophospholipase L2 (2-acylglycerophosphoethanolamine, n-C12:0), encoded by DKLNOOIN_03146.
- Phosphatidylethanolamine (didodecanoyl, n-C12:0) + H2O → PE(12:0/0:0) + dodecanoate + hydron in the periplasm. Phospholipase A2 (phosphatidylethanolamine, n-C12:0) (periplasm), encoded by DKLNOOIN_03151.
- PE(12:0/0:0) + H2O → dodecanoate + glycerophosphatidylethanolamine + hydron in the periplasm. Lysophospholipase L1 (2-acylglycerophosphoethanolamine, n-C12:0) (periplasm), encoded by DKLNOOIN_01898.
- 2-dodecanoyl-sn-glycerol 3-phosphate + H2O → dodecanoate + sn-glycerol 3-phosphate(2-) + 2 hydron in the cytosol. Lysophospholipase L2 (2-acylglycerophosphotidate, n-C12:0), encoded by DKLNOOIN_03146.
- Phosphatidylethanolamine (dihexadec-9enoyl, n-C16:1) + H2O → 1-Acyl-sn-glycero-3-phosphoethanolamine (n-C16:1) + hydron + palmitoleate in the periplasm. Phospholipase A2 (phosphatidylethanolamine, n-C16:1) (periplasm), encoded by DKLNOOIN_03151.
- 1-Acyl-sn-glycero-3-phosphoethanolamine (n-C16:1) + H2O → glycerophosphatidylethanolamine + hydron + palmitoleate in the periplasm. Lysophospholipase L1 (2-acylglycerophosphoethanolamine, n-C16:1) (periplasm), encoded by DKLNOOIN_01898.
- H2O + 1,2-distearoylphosphatidylethanolamine zwitterion → 1-stearoyl-sn-glycero-3-phosphoethanolamine + hydron + octadecanoate in the periplasm. Phospholipase A2 (phosphatidylethanolamine, n-C18:0) (periplasm), encoded by DKLNOOIN_03151.
- 1-stearoyl-sn-glycero-3-phosphoethanolamine + H2O → glycerophosphatidylethanolamine + hydron + octadecanoate in the periplasm. Lysophospholipase L1 (2-acylglycerophosphoethanolamine, n-C18:0) (periplasm), encoded by DKLNOOIN_01898.
- 2-tetradecanoyl-sn-glycerol 3-phosphate + H2O → sn-glycerol 3-phosphate(2-) + 2 hydron + tetradecanoate in the cytosol. Lysophospholipase L2 (2-acylglycerophosphotidate, n-C14:0), encoded by DKLNOOIN_03146.
- 2-hexadecanoyl-sn-glycerol 3-phosphate + H2O → sn-glycerol 3-phosphate(2-) + 2 hydron + hexadecanoate in the cytosol. Lysophospholipase L2 (2-acylglycerophosphotidate, n-C16:0), encoded by DKLNOOIN_03146.
- 2-hexadec-9-enoyl-sn-glycerol 3-phosphate + H2O → sn-glycerol 3-phosphate(2-) + 2 hydron + palmitoleate in the cytosol. Lysophospholipase L2 (2-acylglycerophosphotidate, n-C16:1), encoded by DKLNOOIN_03146.
- 2-octadecanoyl-sn-glycerol 3-phosphate + H2O → sn-glycerol 3-phosphate(2-) + 2 hydron + octadecanoate in the cytosol. Lysophospholipase L2 (2-acylglycerophosphotidate, n-C18:0), encoded by DKLNOOIN_03146.
- 2-octadec-11-enoyl-sn-glycerol 3-phosphate + H2O → sn-glycerol 3-phosphate(2-) + 2 hydron + oleate in the cytosol. Lysophospholipase L2 (2-acylglycerophosphotidate, n-C18:1), encoded by DKLNOOIN_03146.